Pentose phosphate pathway in an organism or community that the file does not name
Subsystem of bin53.mdl (vicru93/Community-scale-metabolic-modelling-in-AD), a genome-scale metabolic model of an organism or community that the file does not name. It holds 13 reactions and 29 genes.
The model file names no subsystems; reactions are grouped by the subsystem or pathway that their identifiers have in BiGG, VMH, KEGG or MetaCyc, so a group may be only a fragment of its pathway.

1. ATP:D-ribose 5-phosphotransferase (rxn00772_c0), EC 2.7.1.15
   ATP + D-Ribose -> ADP + H+ + ribose-5-phosphate  (cytosol)
   Genes: bin53.fa_assembly.RAST.CDS.1217 and bin53.fa_assembly.RAST.CDS.1567_mRNA and bin53.fa_assembly.RAST.CDS.1216 and bin53.fa_assembly.RAST.CDS.1216_mRNA and bin53.fa_assembly.RAST.CDS.1567 and bin53.fa_assembly.RAST.CDS.1217_mRNA

2. D-ribose-5-phosphate aldose-ketose-isomerase (rxn00777_c0), EC 5.3.1.6
   ribose-5-phosphate <-> D-Ribulose5-phosphate  (cytosol)
   Genes: bin53.fa_assembly.RAST.CDS.1128 and bin53.fa_assembly.RAST.CDS.1128_mRNA

3. D-Ribulose-5-phosphate 3-epimerase (rxn01116_c0), EC 5.1.3.1
   D-Ribulose5-phosphate <-> D-Xylulose5-phosphate  (cytosol)
   Genes: bin53.fa_assembly.RAST.CDS.206 and bin53.fa_assembly.RAST.CDS.206_mRNA and bin53.fa_assembly.RAST.CDS.171 and bin53.fa_assembly.RAST.CDS.171_mRNA

4. Sedoheptulose-7-phosphate:D-glyceraldehyde-3-phosphate glycolaldehyde transferase (rxn01200_c0), EC 2.2.1.1
   Glyceraldehyde3-phosphate + Sedoheptulose7-phosphate <-> ribose-5-phosphate + D-Xylulose5-phosphate  (cytosol)
   Genes: (bin53.fa_assembly.RAST.CDS.1296_mRNA and bin53.fa_assembly.RAST.CDS.379 and bin53.fa_assembly.RAST.CDS.1296 and bin53.fa_assembly.RAST.CDS.379_mRNA) or (bin53.fa_assembly.RAST.CDS.380_mRNA and bin53.fa_assembly.RAST.CDS.1297_mRNA and bin53.fa_assembly.RAST.CDS.380 and bin53.fa_assembly.RAST.CDS.1297)

5. ATP:D-ribose-5-phosphate diphosphotransferase (rxn00770_c0), EC 2.7.6.1
   ATP + ribose-5-phosphate <-> AMP + H+ + PRPP  (cytosol)
   Genes: bin53.fa_assembly.RAST.CDS.8 and bin53.fa_assembly.RAST.CDS.8_mRNA

6. D-Ribose 1,5-phosphomutase (rxn00778_c0), EC 5.4.2.2, 5.4.2.7
   Ribose 1-phosphate <-> ribose-5-phosphate  (cytosol)
   Genes: bin53.fa_assembly.RAST.CDS.235 and bin53.fa_assembly.RAST.CDS.235_mRNA

7. ATP:2-dehydro-3-deoxy-D-gluconate 6-phosphotransferase (rxn01123_c0), EC 2.7.1.178, 2.7.1.45
   ATP + 2-keto-3-deoxygluconate -> ADP + H+ + 2-Keto-3-deoxy-6-phosphogluconate  (cytosol)
   Genes: bin53.fa_assembly.RAST.CDS.227 and bin53.fa_assembly.RAST.CDS.227_mRNA

8. 2-dehydro-3-deoxy-D-gluconate-6-phosphate D-glyceraldehyde-3-phosphate-lyase (rxn03884_c0), EC 4.1.2.14, 4.1.2.-
   2-Keto-3-deoxy-6-phosphogluconate -> Pyruvate + Glyceraldehyde3-phosphate  (cytosol)
   Genes: bin53.fa_assembly.RAST.CDS.226

9. 2-dehydro-3-deoxy-D-gluconate D-glyceraldehyde-lyase (pyruvate-forming) (rxn15750_c0), EC 4.1.2.51, 4.1.2.-
   2-keto-3-deoxygluconate <-> Pyruvate + D-Glyceraldehyde  (cytosol)
   Genes: bin53.fa_assembly.RAST.CDS.226

10. ATP:(R)-glycerate 2-phosphotransferase (rxn08647_c0), EC 2.7.1.-, 2.7.1.31, 2.7.1.165
   ATP + Glycerate -> ADP + H+ + 2-Phospho-D-glycerate  (cytosol)
   Genes: bin53.fa_assembly.RAST.CDS.1365_mRNA and bin53.fa_assembly.RAST.CDS.1365

11. 2-Deoxy-D-ribose 1-phosphate 1,5-phosphomutase (rxn01986_c0), EC 5.4.2.7
   deoxyribose-1-phosphate <-> deoxyribose-5-phosphate  (cytosol)
   Genes: bin53.fa_assembly.RAST.CDS.235 and bin53.fa_assembly.RAST.CDS.235_mRNA

12. Deoxyribokinase (rxn01987_c0), EC 2.7.1.15
   ADP + H+ + deoxyribose-5-phosphate <-> ATP + Thyminose  (cytosol)
   Genes: bin53.fa_assembly.RAST.CDS.1217 and bin53.fa_assembly.RAST.CDS.1567_mRNA and bin53.fa_assembly.RAST.CDS.1216 and bin53.fa_assembly.RAST.CDS.1216_mRNA and bin53.fa_assembly.RAST.CDS.1567 and bin53.fa_assembly.RAST.CDS.1217_mRNA

13. sedoheptulose-7-phosphate:D-glyceraldehyde-3-phosphate glyceronetransferase (rxn01333_c0), EC 2.2.1.2
   D-fructose-6-phosphate + D-Erythrose4-phosphate -> Glyceraldehyde3-phosphate + Sedoheptulose7-phosphate  (cytosol)